Nucleotide sugar metabolism in Escherichia coli ARS4 2123
Subsystem of AGORA2 Escherichia coli ARS4 2123, a genome-scale metabolic model of Escherichia coli ARS4 2123, version 2.01. It holds 7 reactions and 12 genes.

1. GTP:alpha-D-glucose-1-phosphate guanylyltransferase (AGPGT)
   D-Glucose 1-phosphate + GTP + proton → GDP-glucose + Diphosphate  (cytosol)
   Genes: ECARS42123_RS18250 or WP_000011612.1

2. CDP-3,6-dideoxy-D-glucose 2-epimerase (DDOGE)
   CDP-3,6-dideoxy-D-glucose ⇌ CDP-3,6-dideoxy-D-mannose  (cytosol)
   Genes: ECARS42123_RS03595

3. ADP:glucose-1-phosphate adenylyltransferase (G1PAT)
   ADP + D-Glucose 1-phosphate + proton ⇌ ADP alpha-D-glucoside(2-) + hydrogenphosphate  (cytosol)
   Genes: WP_001098969.1

4. Glucose-1-Phosphate Thymidylyltransferase (G1PTT), EC 2.7.7.24
   dTTP + D-Glucose 1-phosphate + proton → dTDP-glucose(2-) + Diphosphate  (cytosol)
   Genes: ECARS42123_RS03580 or WP_000676063.1

5. DTDPglucose 4, 6-Dehydratase (TDPGDH), EC 4.2.1.46
   dTDP-glucose(2-) → dTDP-4-dehydro-6-deoxy-alpha-D-glucose(2-) + Water  (cytosol)
   Genes: WP_001226572.1 or ECARS42123_RS03585

6. ADP:D-ribose-5-phosphate adenylyltransferase (R5PAT)
   ADP + proton + alpha-D-Ribose 5-phosphate ⇌ ADPribose + hydrogenphosphate  (cytosol)
   Genes: WP_000859539.1 or ECARS42123_RS21575

7. ATP:D-ribose-5-phosphate 1-phosphotransferase (R5PPT)
   ATP + alpha-D-Ribose 5-phosphate ⇌ ADP + proton + D-Ribose 1,5-bisphosphate  (cytosol)
   Genes: ECARS42123_RS16200 or WP_000068076.1